crotonyl-CoA/ethylmalonyl-CoA/hydroxybutyryl-CoA cycle (engineered) in an organism or community that the file does not name
Subsystem of metaCycRxns (SysBioChalmers/RAVEN), a genome-scale metabolic model of an organism or community that the file does not name. It holds 14 reactions.

- NADPH + H+ + 4-Oxobutanoate => 4-Hydroxybutanoate + NADP. 4-hydroxybutanoate:NADP+ oxidoreductase, no gene assigned. PMID 16460003.
- 4-Hydroxybutanoate + ATP + CoA => 4-Hydroxybutyryl-CoA + ADP + Phosphate. RXN-18387 (EC 6.2.1.56), no gene assigned.
- 4-Hydroxybutyryl-CoA => Crotonyl-CoA + H2O. 4-hydroxybutyryl-CoA dehydratase (EC 4.2.1.120), no gene assigned.
- CO2 + Crotonyl-CoA + NADPH => Ethylmalonyl-CoA + NADP. (2S)-ethylmalonyl-CoA:NADP+ oxidoreductase (decarboxylating) (EC 1.3.1.85), no gene assigned.
- Ethylmalonyl-CoA => (2R)-ethylmalonyl-CoA. (2S)-ethylmalonyl-CoA epimerase (EC 5.1.99.1), no gene assigned.
- (2R)-ethylmalonyl-CoA => (2S)-Methylsuccinyl-CoA. (2R)-ethylmalonyl-CoA CoA-carbonylmutase (EC 5.4.99.63), no gene assigned.
- (2S)-Methylsuccinyl-CoA + O2 => Mesaconyl-CoA + H2O2. RXN-18381, no gene assigned.
- (2R,3S)-beta-methylmalyl-CoA <=> Mesaconyl-CoA + H2O. RXN-8960 (EC 4.2.1.148), no gene assigned.
- (2R,3S)-beta-methylmalyl-CoA <=> Glyoxalate + Propionyl-CoA. RXN-8961 (EC 4.1.3.24), no gene assigned.
- Acetyl-CoA + Glyoxalate + H2O => CoA + L-Malate + H+. L-Malate glyoxylate-lyase (CoA-acetylating) (EC 2.3.3.9), no gene assigned.
- O2 + Propionyl-CoA => Acrylyl-CoA + H2O2. propionyl-CoA oxidase (EC 1.3.3.6), no gene assigned. PMID 24497638.
- Acrylyl-CoA + CO2 + NADPH => L-methylmalonyl-CoA + NADP. RXN-18384 (EC 1.3.1.85), no gene assigned.
- L-methylmalonyl-CoA <=> Succinyl-CoA. (R)-2-Methyl-3-oxopropanoyl-CoA CoA-carbonylmutase (EC 5.4.99.2), no gene assigned.
- CoA + NADP + 4-Oxobutanoate <=> NADPH + H+ + Succinyl-CoA. coenzyme-A-dependent succinate-semialdehyde dehydrogenase (EC 1.2.1.76), no gene assigned.